525371.3 (emmamglass/ProbioticsAndWomensHealth): Drug metabolism - cytochrome P450
Organism: Pseudoroseomonas cervicalis ATCC 49957
8 reactions and 21 genes.
The model file names no subsystems; reactions are grouped by the subsystem or pathway that their identifiers have in BiGG, VMH, KEGG or MetaCyc, so a group may be only a fragment of its pathway.
Identifiers like amv:ACMV_23560 are KEGG genes, often of other species, which seem to stand in for this genome's matching genes.

1. 4-Glutathionyl Cyclophosphamide Hydrolase, EC 2.5.1.18
   Aldophosphamide + GSH <=> 4-Glutathionyl cyclophosphamide + H2O  (cytosol)
   Genes: amv:ACMV_23560 or rru:Rru_A3675 or abs:AZOBR_p1130155 or cgc:Cyagr_2950 or sjp:SJA_C1-19860 or ros:CTJ15_20790 or hoh:Hoch_1299 or cyi:CBM981_1179 or ros:CTJ15_10220 or rei:IE4771_CH02449 or bgo:BM43_4916 or rgi:RGI145_03495 or ros:CTJ15_20875

2. 2-phenyl-1,3-propanediol monocarbamate:NAD+ oxidoreductase, EC 1.1.1.1
   2-Phenyl-1,3-propanediol monocarbamate + NAD <=> 3-Carbamoyl-2-phenylpropionaldehyde + NADH + H+  (cytosol)
   Genes: srd:SD10_00115 or rle:pRL90098 or hma:pNG7103 or pca:Pcar_2506 or acr:Acry_0843 or btrm:SAMEA390648701043

3. 4-hydroxy-5-phenyltetrahydro-1,3-oxazin-2-one:NAD+ oxidoreductase, EC 1.1.1.1
   4-Hydroxy-5-phenyltetrahydro-1,3-oxazin-2-one + NAD => 5-Phenyl-1,3-oxazinane-2,4-dione + NADH + H+  (cytosol)
   Genes: srd:SD10_00115 or rle:pRL90098 or hma:pNG7103 or pca:Pcar_2506 or acr:Acry_0843 or btrm:SAMEA390648701043

4. alcophosphamide:NAD+ oxidoreductase, EC 1.1.1.1
   NADH + H+ + Aldophosphamide <=> Alcophosphamide + NAD  (cytosol)
   Genes: srd:SD10_00115 or rle:pRL90098 or hma:pNG7103 or pca:Pcar_2506 or acr:Acry_0843 or btrm:SAMEA390648701043

5. Demethylcitalopram:Oxygen Oxidoreductase(Deaminating)(Flavin-Containing), EC 1.4.3.4
   Demethylcitalopram + H2O + O2 => Methanamine + Citalopram aldehyde + H2O2  (cytosol)
   Genes: rgi:RGI145_14215

6. Citalopram:oxygen oxidoreductase(deaminating)(flavin-containing), EC 1.4.3.4
   Citalopram + H2O + O2 <=> (CH3)2NH + H2O2 + Citalopram aldehyde  (cytosol)
   Genes: rgi:RGI145_14215

7. Didemethylcitalopram:Oxygen Oxidoreductase(Deaminating)(Flavin-Containing), EC 1.4.3.4
   Didemethylcitalopram + H2O + O2 => NH3 + H2O2 + Citalopram aldehyde  (cytosol)
   Genes: rgi:RGI145_14215

8. tamoxifen,NADPH:oxygen oxidoreductase (N-oxide-forming), EC 1.14.13.8
   Tamoxifen + NADPH + O2 <=> Tamoxifen N-oxide + H2O + NADP  (cytosol)
   Genes: aas:Aasi_0541